One subsystem of AGORA 1.03 Staphylococcus warneri SG1, a genome-scale metabolic model of Staphylococcus warneri SG1: 32 reactions and 37 genes.

1. 1-Pyrroline-4-hydroxy-2-carboxylate aminohydrolase (decyclizing)
   1-Pyrroline-4-hydroxy-2-carboxylate + H2O + H+ ⇌ 2,5-Dioxopentanoate + Ammonium  (cytosol)
   Genes: g.31042.CDS.1621

2. acetylornithine transaminase, EC 2.6.1.11
   N(2)-acetyl-L-ornithine + 2-Oxoglutarate ⇌ 2-acetamido-5-oxopentanoate + L-glutamate(1-)  (cytosol)
   Genes: 1194526.3.peg.1211 or 1194526.3.peg.1782

3. ornithine transacetylase, EC 2.3.1.35
   N(2)-acetyl-L-ornithine + L-glutamate(1-) ⇌ N-acetyl-L-glutamate(2-) + Ornithine  (cytosol)
   Genes: 1194526.3.peg.1001 or 1194526.3.peg.1209 or 1194526.3.peg.238 or 1194526.3.peg.268 or 1194526.3.peg.45

4. acetylglutamate kinase, EC 2.7.2.8
   N-acetyl-L-glutamate(2-) + ATP → N-acetyl-L-gamma-glutamyl phosphate(3-) + ADP  (cytosol)
   Genes: 1194526.3.peg.1210

5. putative succinylornthine synthesis (hypothetical reaction)
   Ornithine + Succinate → H2O + N2-Succinyl-L-ornithine  (cytosol)

6. N-succinyl-L-ornithine transcarbamylase
   Carbamoyl phosphate + N2-Succinyl-L-ornithine → phosphate + N-succinyl-L-citrulline  (cytosol)

7. N-succinyl-L-citrulline desuccinylase (spontaneous)
   H2O + N-succinyl-L-citrulline → L-citrulline + H+ + Succinate  (cytosol)

8. N-(omega)-Hydroxyarginine,NADPH:oxygen oxidoreductase (nitric-oxide-forming)
   NADPH + 2 N-(omega)-Hydroxyarginine + 2 O2 ⇌ 2 L-citrulline + 2 H2O + H+ + NADP+ + 2 Nitric oxide  (cytosol)
   Genes: g.31042.CDS.663

9. ornithine cyclodeaminase, EC 4.3.1.12
   Ornithine → Ammonium + L-proline  (cytosol)
   Genes: 1194526.3.peg.2111

10. L-ProlineNADP+ 5-oxidoreductase
   NADP+ + L-proline ⇌ 1-Pyrroline-5-carboxylate + 2 H+ + NADPH  (cytosol)
   Genes: 1194526.3.peg.1234

11. L-ProlineNAD+ 5-Oxidoreductase, EC 1.5.1.2, 1.5.99.8
   NAD+ + L-proline → 1-Pyrroline-5-carboxylate + 2 H+ + NADH  (cytosol)
   Genes: g.31042.CDS.1325

12. Proline Dehydrogenase, EC 1.5.-.-, 1.5.99.8
   FAD + L-proline → 1-Pyrroline-5-carboxylate + FADH2 + H+  (cytosol)
   Genes: g.31042.CDS.1284

13. allophanate hydrolase, EC 3.5.1.54
   Allophanate + H2O + 3 H+ → 2 CO2 + 2 Ammonium  (cytosol)
   Genes: (g.31042.CDS.1830 or g.31042.CDS.2304) and (g.31042.CDS.1208 or g.31042.CDS.2258)

14. amidase, EC 3.5.1.4
   4-Guanidinobutanamide + H2O → 4-Guanidinobutanoate + Ammonium  (cytosol)
   Genes: g.31042.CDS.115

15. amidase, EC 3.5.1.11, 3.5.1.4
   H2O + 2-Phenylacetamide → Ammonium + phenylacetate  (cytosol)
   Genes: g.31042.CDS.115

16. amidase, EC 3.5.1.4
   Acetamide + H2O → acetate + Ammonium  (cytosol)
   Genes: g.31042.CDS.115

17. amidase, EC 3.5.1.4
   Acrylamide + H2O → acrylate + Ammonium  (cytosol)
   Genes: g.31042.CDS.115

18. Arginine deiminase
   L-argininium(1+) + H2O → L-citrulline + Ammonium  (cytosol)
   Genes: g.31042.CDS.594 or g.31042.CDS.594

19. arginine decarboxylase, EC 4.1.1.19
   L-argininium(1+) + H+ → agmatinium(2+) + CO2  (cytosol)
   Genes: g.31042.CDS.2261

20. Carbamate kinase
   ATP + CO2 + Ammonium → ADP + Carbamoyl phosphate + 2 H+  (cytosol)
   Genes: g.31042.CDS.204

21. N-acetylornithine carbamoyltransferase
   N(2)-acetyl-L-ornithine + Carbamoyl phosphate → N-Acetyl-L-citrulline + phosphate  (cytosol)
   Genes: 1194526.3.peg.117 or 1194526.3.peg.242

22. L-Erythro-4-Hydroxyglutamate:2-Oxoglutarate Aminotransferase, EC 2.6.1.23
   2-Oxoglutarate + erythro-4-hydroxy-L-glutamate(1-) → 4-hydroxy-2-oxoglutarate(2-) + L-glutamate(1-)  (cytosol)
   Genes: g.31042.CDS.743

23. 2-dehydro-3-deoxy-phosphogluconate aldolase, EC 4.1.3.16, 4.1.3.42
   4-hydroxy-2-oxoglutarate(2-) ⇌ glyoxylate + pyruvate  (cytosol)
   Genes: (g.31042.CDS.2101 and g.31042.CDS.2101) or g.31042.CDS.2101

24. gamma-glutamyl-gamma aminobutyric acid dehydrogenase, EC 1.2.1.-
   gamma-glutamyl-gamma-butyraldehyde + H2O + NADP+ ⇌ gamma-glutamyl-gamma aminobutyric acid + 2 H+ + NADPH  (cytosol)
   Genes: g.31042.CDS.1116

25. Gamma-glutamyl-gamma aminobutyric acid dehydrogenase, NAD
   gamma-glutamyl-gamma-butyraldehyde + H2O + NAD+ ⇌ gamma-glutamyl-gamma aminobutyric acid + 2 H+ + NADH  (cytosol)
   Genes: g.31042.CDS.1116

26. methylthioadenosine nucleosidase, EC 3.2.2.16, 3.2.2.9
   5-Methylthioadenosine + H2O → 5-Methylthio-D-ribose + Adenine  (cytosol)
   Genes: g.31042.CDS.1278 and g.31042.CDS.1278

27. Nitric Oxide Synthase (Intermediate Forming), EC 1.14.13.39
   L-argininium(1+) + H+ + NADPH + O2 → H2O + NADP+ + N-(omega)-Hydroxyarginine  (cytosol)
   Genes: g.31042.CDS.663

28. Proline dehydrogenase (trans-4-Hydroxy-L-proline)
   trans-4-hydroxy-L-proline + FAD ⇌ L-1-Pyrroline-3-hydroxy-5-carboxylate + FADH2 + H+  (cytosol)
   Genes: g.31042.CDS.1284 or g.31042.CDS.781

29. Succinylarginine dihydrolase, EC 3.5.3.23
   2 H2O + 2 H+ + N2-Succinyl-L-arginine → CO2 + 2 Ammonium + N2-Succinyl-L-ornithine  (cytosol)
   Genes: g.31042.CDS.594

30. Spermidine acetyltransferase, EC 2.3.1.57
   Acetyl-CoA + Spermidine → N(1)-acetylspermidinium(2+) + CoA + H+  (cytosol)
   Genes: g.31042.CDS.2170

31. Spermidine acetyltransferase (N8), EC 2.3.1.57, 2.6.1.29
   Acetyl-CoA + Spermidine → CoA + H+ + N(8)-acetylspermidinium(2+)  (cytosol)
   Genes: g.31042.CDS.2170

32. urease, EC 3.5.1.5
   H2O + 2 H+ + Urea → CO2 + 2 Ammonium  (cytosol)
   Genes: (g.31042.CDS.85 and g.31042.CDS.759 and g.31042.CDS.18) or (g.31042.CDS.889 and g.31042.CDS.682 and g.31042.CDS.760 and g.31042.CDS.538)

Genes: g.31042.CDS.1621, 1194526.3.peg.1210, 1194526.3.peg.117, 1194526.3.peg.242, 1194526.3.peg.1211, 1194526.3.peg.1782, g.31042.CDS.1830, g.31042.CDS.2304, g.31042.CDS.1208, g.31042.CDS.2258, g.31042.CDS.115, g.31042.CDS.594, g.31042.CDS.2261, g.31042.CDS.204, g.31042.CDS.2101, g.31042.CDS.743, g.31042.CDS.1116, g.31042.CDS.1278, g.31042.CDS.663, 1194526.3.peg.2111, 1194526.3.peg.1001, 1194526.3.peg.1209, 1194526.3.peg.238, 1194526.3.peg.268, 1194526.3.peg.45, 1194526.3.peg.1234, g.31042.CDS.1325, g.31042.CDS.1284, g.31042.CDS.781, g.31042.CDS.2170, g.31042.CDS.85, g.31042.CDS.759, g.31042.CDS.18, g.31042.CDS.889, g.31042.CDS.682, g.31042.CDS.760, g.31042.CDS.538

Subsystem: Arginine and proline metabolism